Cardiolipin Biosynthesis CL(18:4(6Z,9Z,12Z,15Z)/22:5(4Z,7Z,10Z,13Z,16Z)/18:1(9Z)/16:1(9Z)) (SMP0220498)

Organism: Homo sapiens
Category: Metabolite Pathway / Metabolic

Reactions among these elements:
1. Dihydroxyacetone phosphate + NADH => Glycerol 3-phosphate + NAD; enzyme: Glycerol-3-phosphate dehydrogenase [NAD(+)], cytoplasmic (GPD1)
2. Stearidonoyl-CoA + Glycerol 3-phosphate => Coenzyme A + LysoPA(18:4(6Z,9Z,12Z,15Z)/0:0); enzyme: Glycerol-3-phosphate acyltransferase (GPAM)
3. LysoPA(18:4(6Z,9Z,12Z,15Z)/0:0) + Osbondoyl-CoA => Coenzyme A + PA(18:4(6Z,9Z,12Z,15Z)/22:5(4Z,7Z,10Z,13Z,16Z)); enzyme: 1-Acyl-sn-glycerol-3-phosphate acyltransferase epsilon

Proteins:
Glycerol-3-phosphate dehydrogenase [NAD(+)], cytoplasmic (GPD1, P21695); 1-Acyl-sn-glycerol-3-phosphate acyltransferase epsilon (AGPAT5, Q9NUQ2); Phosphatidate cytidylyltransferase 2 (CDS2, O95674); CDP-diacylglycerol--glycerol-3-phosphate 3-phosphatidyltransferase, mitochondrial (PGS1, Q32NB8); Phosphatidylglycerophosphatase and protein-tyrosine phosphatase 1 (PTPMT1, Q8WUK0); Cardiolipin synthase (CRLS1, Q9UJA2); Glycerol-3-phosphate acyltransferase

Genes in the diagram:
GPAM

Metabolites:
CDP-DG(18:1(9Z)/16:1(9Z)); Coenzyme A; Cytidine monophosphate; Cytidine triphosphate; Dihydroxyacetone phosphate; Glycerol 3-phosphate; Hydrogen Ion; LysoPA(18:4(6Z,9Z,12Z,15Z)/0:0); NAD; NADH; Osbondoyl-CoA; PA(18:4(6Z,9Z,12Z,15Z)/22:5(4Z,7Z,10Z,13Z,16Z)); PG(16:0/16:0); Phosphate; Pyrophosphate; Stearidonoyl-CoA; Water

Summary:
Cardiolipin (CL) is an important component of the inner mitochondrial membrane where it constitutes about 20% of the total lipid composition. It is essential for the optimal function of numerous enzymes that are involved in mitochondrial energy metabolism (Wikipedia). Cardiolipin biosynthesis occurs mainly in the mitochondria, but there also exists an alternative synthesis route for CDP-diacylglycerol that takes place in the endoplasmic reticulum. This second route may supplement this pathway. All membrane-localized enzymes are coloured dark green in the image. First, dihydroxyacetone phosphate (or glycerone phosphate) from glycolysis is used by the cytosolic enzyme glycerol-3-phosphate dehydrogenase [NAD(+)] to synthesize sn-glycerol 3-phosphate. Second, the mitochondrial outer membrane enzyme glycerol-3-phosphate acyltransferase esterifies an acyl-group to the sn-1 position of sn-glycerol 3-phosphate to form 1-acyl-sn-glycerol 3-phosphate (lysophosphatidic acid or LPA). Third, the enzyme 1-acyl-sn-glycerol-3-phosphate acyltransferase converts LPA into phosphatidic acid (PA or 1,2-diacyl-sn-glycerol 3-phosphate) by esterifying an acyl-group to the sn-2 position of the glycerol backbone. PA is then transferred to the inner mitochondrial membrane to continue cardiolipin synthesis. Fourth, magnesium-dependent phosphatidate cytidylyltransferase catalyzes the conversion of PA into CDP-diacylglycerol. Fifth, CDP-diacylglycerol--glycerol-3-phosphate 3-phosphatidyltransferase synthesizes phosphatidylglycerophosphate (PGP). Sixth, phosphatidylglycerophosphatase and protein-tyrosine phosphatase dephosphorylates PGP to form phosphatidylglycerol (PG). Last, cardiolipin synthase catalyzes the synthesis of cardiolipin by transferring a phosphatidyl group from a second CDP-diacylglycerol to PG. It requires a divalent metal cation cofactor.

References:
PMID 16678169, PMID 21173190, PMID 22409430, PMID 18238778, PMID 16460752, PMID 24549054, PMID 7772607, PMID 14702039, PMID 17974005